Lactobacillus parabuchneri strain FAM23169 (Tjmoutinho/Lactobacillus): Pantothenate and CoA biosynthesis
Organism: Lentilactobacillus parabuchneri
11 reactions and 9 genes.
The model file names no subsystems; reactions are grouped by the subsystem or pathway that their identifiers have in BiGG, VMH, KEGG or MetaCyc, so a group may be only a fragment of its pathway.

1. CoA:apo-[acyl-carrier-protein] pantetheinephosphotransferase, EC 2.7.8.-, 2.7.8.7
   CoA + apo-ACP <=> Adenosine 3-5-bisphosphate + ACP  (cytosol)
   Genes: 152331_._28_._peg_._1474

2. ATP:pantothenate 4'-phosphotransferase, EC 2.7.1.33
   ATP + PAN <=> ADP + H+ + 4-phosphopantothenate  (cytosol)
   Genes: 152331_._28_._peg_._1538 or 152331_._28_._peg_._1538

3. (R)-4'-Phosphopantothenate:L-cysteine ligase, EC 6.3.2.5
   CTP + L-Cysteine + 4-phosphopantothenate => PPi + CMP + 2 H+ + (R)-4'-Phosphopantothenoyl-L-cysteine  (cytosol)
   Genes: 152331_._28_._peg_._2268

4. ATP:pantothenate 4'-phosphotransferase, EC 2.7.1.33
   ATP + N-Pantothenoylcysteine <=> ADP + H+ + (R)-4'-Phosphopantothenoyl-L-cysteine  (cytosol)
   Genes: 152331_._28_._peg_._1538

5. N-[(R)-4'-Phosphopantothenoyl]-L-cysteine carboxy-lyase, EC 4.1.1.36
   H+ + (R)-4'-Phosphopantothenoyl-L-cysteine => CO2 + Phosphopantetheine  (cytosol)
   Genes: 152331_._28_._peg_._2268 and 152331_._28_._peg_._2268

6. ATP:pantetheine-4'-phosphate adenylyltransferase, EC 2.7.7.3
   ATP + Phosphopantetheine <=> PPi + Dephospho-CoA  (cytosol)
   Genes: 152331_._28_._peg_._151

7. ATP:dephospho-CoA 3'-phosphotransferase, EC 2.7.1.24
   ATP + Dephospho-CoA => ADP + CoA + H+  (cytosol)
   Genes: 152331_._28_._peg_._2199

8. ATP:pantothenate 4'-phosphotransferase, EC 2.7.1.33, 2.7.1.34
   ATP + Pantetheine <=> ADP + H+ + Phosphopantetheine  (cytosol)
   Genes: 152331_._28_._peg_._1538

9. (R)-4'-Phosphopantothenate:L-cysteine ligase, EC 6.3.2.5, 6.3.2.51
   ATP + L-Cysteine + 4-phosphopantothenate => PPi + AMP + 2 H+ + (R)-4'-Phosphopantothenoyl-L-cysteine  (cytosol)
   Genes: 152331_._28_._peg_._2268

10. (R)-Pantoate:NADP+ 2-oxidoreductase, EC 1.1.1.169
   NADP + Pantoate <=> NADPH + H+ + 2-Dehydropantoate  (cytosol)
   Genes: (152331_._28_._peg_._1029 or 152331_._28_._peg_._1276 or 152331_._28_._peg_._723) or (152331_._28_._peg_._1029 or 152331_._28_._peg_._1276 or 152331_._28_._peg_._723)

11. 5,10-Methylenetetrahydrofolate:3-methyl-2-oxobutanoate hydroxymethyltransferase, EC 2.1.2.11
   H2O + 3-Methyl-2-oxobutanoate + 5-10-Methylenetetrahydrofolate <=> Tetrahydrofolate + 2-Dehydropantoate  (cytosol)
   Genes: 152331_._28_._peg_._516